One subsystem of AGORA2 Escherichia coli 2733950, a genome-scale metabolic model of Escherichia coli 2733950, version 2.01: 16 reactions and 19 genes.

- D-ribulose 5-phosphate(2-) => 3,4-dihydroxy-2-butanone 4-phosphate + Formate + H+ in the cytosol. 3,4-Dihydroxy-2-butanone-4-phosphate synthase (EC 4.1.99.12), encoded by 1125635.3.3669_6.peg.
- 4-(1-D-Ribitylamino)-5-aminouracil + 3,4-dihydroxy-2-butanone 4-phosphate => 6,7-Dimethyl-8-(1-D-ribityl)lumazine + 2 H2O + phosphate in the cytosol. riboflavin synthase (EC 2.5.1.9), encoded by 1125635.3.782_8.peg.
- 2 6,7-Dimethyl-8-(1-D-ribityl)lumazine => 4-(1-D-Ribitylamino)-5-aminouracil + Riboflavin in the cytosol. riboflavin synthase (EC 2.5.1.9), encoded by 1125635.3.280_10.peg.
- CTP + Riboflavin <=> CDP + FMN + H+ in the cytosol. CTP:riboflavin 5-phosphotransferase, encoded by WP_001401167.1.
- FMN + H2O => phosphate + Riboflavin in the cytosol. Acid Phosphatase (FMN) (EC 3.1.3.2), encoded by WP_001506414.1.
- ATP + Riboflavin => ADP + FMN + H+ in the cytosol. Riboflavin Kinase (EC 2.7.1.26), encoded by 1125635.3.391_17_19.peg.
- ATP + FMN + H+ => FAD + Diphosphate in the cytosol. FMN Adenylyltransferase (EC 2.7.7.2), encoded by 1125635.3.391_17_19.peg.
- FMN + H+ + NADH => Reduced FMN + NAD+ in the cytosol. FMN reductase (EC 1.5.1.29), encoded by EC2733950_RS06905 or WP_001028095.1.
- 2,5-Diamino-6-(ribosylamino)-4-(3H)-pyrimidinone 5-phosphate + H2O + H+ => 5-Amino-6-(5-phosphoribosylamino)uracil + Ammonium in the cytosol. diaminohydroxyphosphoribosylaminopryrimidine deaminase (25drapp) (EC 3.5.4.26), encoded by 1125635.3.781_2_5.peg.
- 5-Amino-6-(5-phosphoribosylamino)uracil + H+ + NADPH => 5-Amino-6-(5-phosphoribitylamino)uracil + NADP+ in the cytosol. 5-amino-6-(5-phosphoribosylamino)uracil reductase (EC 1.1.1.193), encoded by 1125635.3.781_2_5.peg.
- 5-Amino-6-(5-phosphoribitylamino)uracil + H2O => 4-(1-D-Ribitylamino)-5-aminouracil + phosphate in the cytosol. pyrimidine phosphatase (EC 3.1.3.-), encoded by WP_001405326.1.
- 4 Fe2+ + 4 H+ + O2 => 4 Fe3+ + 2 H2O in the cytosol. Ferroxidase (EC 1.16.3.1), encoded by EC2733950_RS06245.
- GTP + 3 H2O => 2,5-Diamino-6-hydroxy-4-(5-phosphoribosylamino)-pyrimidine + Formate + 2 H+ + Diphosphate in the cytosol. GTP cyclohydrolase II (EC 3.5.4.25), encoded by 1125635.3.1770.peg.
- 2,5-Diamino-6-hydroxy-4-(5-phosphoribosylamino)-pyrimidine + H2O + H+ => 5-Amino-6-(5-phosphoribosylamino)uracil + Ammonium in the cytosol. diaminohydroxyphosphoribosylaminopyrimidine deaminase (EC 3.5.4.26), encoded by (EC2733950_RS03920 and EC2733950_RS03920) or (WP_001400964.1 or EC2733950_RS17095).
- ATP + GTP => AMP + Guanosine 3-diphosphate 5-triphosphate + H+ in the cytosol. GTP diphosphokinase (EC 2.7.6.5), encoded by EC2733950_RS16575 or EC2733950_RS21480.
- H2O + NMN => phosphate + N-Ribosylnicotinamide in the cytosol. 5-Nucleotidase (dTMP) (EC 3.1.3.35, 3.1.3.5, 3.1.3.89), encoded by EC2733950_RS04270 or EC2733950_RS23730.

Subsystem: Vitamin B2 metabolism